cochliobolus_maize_leaf_community (niazchebuet/mazie_CH): Reactions with no subsystem (part 18 of 95)
Organism: an organism or community that the file does not name
2349 reactions and 3344 genes.

632. MR00082_mod[v]
   H2O + Sucrose 6'-Phosphate → D-Fructose + Beta-D-Glucose 6-Phosphate  (vacuole)
   Genes: GRMZM2G095725 or incw3 or GRMZM2G095725 or GRMZM2G022782 or GRMZM2G095725 or ivr2 or GRMZM2G095725 or incw1 or GRMZM2G095725 or GRMZM2G118737 or GRMZM2G095725 or GRMZM2G170842 or GRMZM2G095725 or GRMZM2G136139 or GRMZM2G095725 or GRMZM2G007277 or GRMZM2G095725 or GRMZM2G463871 or GRMZM2G095725 or GRMZM2G084694 or GRMZM2G095725 or gpm24 or GRMZM2G095725 or GRMZM2G119941 or GRMZM2G095725 or GRMZM2G018716 or GRMZM2G095725 or GRMZM2G018692 or GRMZM2G095725 or ivr1 or GRMZM2G095725 or mn1 or GRMZM2G095725 or GRMZM2G115451 or GRMZM2G095725 or GRMZM2G084940 or incw3 or GRMZM2G022782 or incw3 or ivr2 or incw3 or incw1 or incw3 or GRMZM2G118737 or incw3 or GRMZM2G170842 or incw3 or GRMZM2G136139 or incw3 or GRMZM2G007277 or incw3 or GRMZM2G463871 or incw3 or GRMZM2G084694 or incw3 or gpm24 or incw3 or GRMZM2G119941 or incw3 or GRMZM2G018716 or incw3 or GRMZM2G018692 or incw3 or ivr1 or incw3 or mn1 or incw3 or GRMZM2G115451 or incw3 or GRMZM2G084940 or GRMZM2G022782 or ivr2 or GRMZM2G022782 or incw1 or GRMZM2G022782 or GRMZM2G118737 or GRMZM2G022782 or GRMZM2G170842 or GRMZM2G022782 or GRMZM2G136139 or GRMZM2G022782 or GRMZM2G007277 or GRMZM2G022782 or GRMZM2G463871 or GRMZM2G022782 or GRMZM2G084694 or GRMZM2G022782 or gpm24 or GRMZM2G022782 or GRMZM2G119941 or GRMZM2G022782 or GRMZM2G018716 or GRMZM2G022782 or GRMZM2G018692 or GRMZM2G022782 or ivr1 or GRMZM2G022782 or mn1 or GRMZM2G022782 or GRMZM2G115451 or GRMZM2G022782 or GRMZM2G084940 or ivr2 or incw1 or ivr2 or GRMZM2G118737 or ivr2 or GRMZM2G170842 or ivr2 or GRMZM2G136139 or ivr2 or GRMZM2G007277 or ivr2 or GRMZM2G463871 or ivr2 or GRMZM2G084694 or ivr2 or gpm24 or ivr2 or GRMZM2G119941 or ivr2 or GRMZM2G018716 or ivr2 or GRMZM2G018692 or ivr2 or ivr1 or ivr2 or mn1 or ivr2 or GRMZM2G115451 or ivr2 or GRMZM2G084940 or incw1 or GRMZM2G118737 or incw1 or GRMZM2G170842 or incw1 or GRMZM2G136139 or incw1 or GRMZM2G007277 or incw1 or GRMZM2G463871 or incw1 or GRMZM2G084694 or incw1 or gpm24 or incw1 or GRMZM2G119941 or incw1 or GRMZM2G018716 or incw1 or GRMZM2G018692 or incw1 or ivr1 or incw1 or mn1 or incw1 or GRMZM2G115451 or incw1 or GRMZM2G084940 or GRMZM2G118737 or GRMZM2G170842 or GRMZM2G118737 or GRMZM2G136139 or GRMZM2G118737 or GRMZM2G007277 or GRMZM2G118737 or GRMZM2G463871 or GRMZM2G118737 or GRMZM2G084694 or GRMZM2G118737 or gpm24 or GRMZM2G118737 or GRMZM2G119941 or GRMZM2G118737 or GRMZM2G018716 or GRMZM2G118737 or GRMZM2G018692 or GRMZM2G118737 or ivr1 or GRMZM2G118737 or mn1 or GRMZM2G118737 or GRMZM2G115451 or GRMZM2G118737 or GRMZM2G084940 or GRMZM2G170842 or GRMZM2G136139 or GRMZM2G170842 or GRMZM2G007277 or GRMZM2G170842 or GRMZM2G463871 or GRMZM2G170842 or GRMZM2G084694 or GRMZM2G170842 or gpm24 or GRMZM2G170842 or GRMZM2G119941 or GRMZM2G170842 or GRMZM2G018716 or GRMZM2G170842 or GRMZM2G018692 or GRMZM2G170842 or ivr1 or GRMZM2G170842 or mn1 or GRMZM2G170842 or GRMZM2G115451 or GRMZM2G170842 or GRMZM2G084940 or GRMZM2G136139 or GRMZM2G007277 or GRMZM2G136139 or GRMZM2G463871 or GRMZM2G136139 or GRMZM2G084694 or GRMZM2G136139 or gpm24 or GRMZM2G136139 or GRMZM2G119941 or GRMZM2G136139 or GRMZM2G018716 or GRMZM2G136139 or GRMZM2G018692 or GRMZM2G136139 or ivr1 or GRMZM2G136139 or mn1 or GRMZM2G136139 or GRMZM2G115451 or GRMZM2G136139 or GRMZM2G084940 or GRMZM2G007277 or GRMZM2G463871 or GRMZM2G007277 or GRMZM2G084694 or GRMZM2G007277 or gpm24 or GRMZM2G007277 or GRMZM2G119941 or GRMZM2G007277 or GRMZM2G018716 or GRMZM2G007277 or GRMZM2G018692 or GRMZM2G007277 or ivr1 or GRMZM2G007277 or mn1 or GRMZM2G007277 or GRMZM2G115451 or GRMZM2G007277 or GRMZM2G084940 or GRMZM2G463871 or GRMZM2G084694 or GRMZM2G463871 or gpm24 or GRMZM2G463871 or GRMZM2G119941 or GRMZM2G463871 or GRMZM2G018716 or GRMZM2G463871 or GRMZM2G018692 or GRMZM2G463871 or ivr1 or GRMZM2G463871 or mn1 or GRMZM2G463871 or GRMZM2G115451 or GRMZM2G463871 or GRMZM2G084940 or GRMZM2G084694 or gpm24 or GRMZM2G084694 or GRMZM2G119941 or GRMZM2G084694 or GRMZM2G018716 or GRMZM2G084694 or GRMZM2G018692 or GRMZM2G084694 or ivr1 or GRMZM2G084694 or mn1 or GRMZM2G084694 or GRMZM2G115451 or GRMZM2G084694 or GRMZM2G084940 or gpm24 or GRMZM2G119941 or gpm24 or GRMZM2G018716 or gpm24 or GRMZM2G018692 or gpm24 or ivr1 or gpm24 or mn1 or gpm24 or GRMZM2G115451 or gpm24 or GRMZM2G084940 or GRMZM2G119941 or GRMZM2G018716 or GRMZM2G119941 or GRMZM2G018692 or GRMZM2G119941 or ivr1 or GRMZM2G119941 or mn1 or GRMZM2G119941 or GRMZM2G115451 or GRMZM2G119941 or GRMZM2G084940 or GRMZM2G018716 or GRMZM2G018692 or GRMZM2G018716 or ivr1 or GRMZM2G018716 or mn1 or GRMZM2G018716 or GRMZM2G115451 or GRMZM2G018716 or GRMZM2G084940 or GRMZM2G018692 or ivr1 or GRMZM2G018692 or mn1 or GRMZM2G018692 or GRMZM2G115451 or GRMZM2G018692 or GRMZM2G084940 or ivr1 or mn1 or ivr1 or GRMZM2G115451 or ivr1 or GRMZM2G084940 or mn1 or GRMZM2G115451 or mn1 or GRMZM2G084940 or GRMZM2G115451 or GRMZM2G084940

633. MR00082_mod[w]
   H2O + Sucrose 6'-Phosphate → D-Fructose + Beta-D-Glucose 6-Phosphate  (compartment w)
   Genes: GRMZM2G095725 or incw3 or GRMZM2G095725 or GRMZM2G022782 or GRMZM2G095725 or ivr2 or GRMZM2G095725 or incw1 or GRMZM2G095725 or GRMZM2G118737 or GRMZM2G095725 or GRMZM2G170842 or GRMZM2G095725 or GRMZM2G136139 or GRMZM2G095725 or GRMZM2G007277 or GRMZM2G095725 or GRMZM2G463871 or GRMZM2G095725 or GRMZM2G084694 or GRMZM2G095725 or gpm24 or GRMZM2G095725 or GRMZM2G119941 or GRMZM2G095725 or GRMZM2G018716 or GRMZM2G095725 or GRMZM2G018692 or GRMZM2G095725 or ivr1 or GRMZM2G095725 or mn1 or GRMZM2G095725 or GRMZM2G115451 or GRMZM2G095725 or GRMZM2G084940 or incw3 or GRMZM2G022782 or incw3 or ivr2 or incw3 or incw1 or incw3 or GRMZM2G118737 or incw3 or GRMZM2G170842 or incw3 or GRMZM2G136139 or incw3 or GRMZM2G007277 or incw3 or GRMZM2G463871 or incw3 or GRMZM2G084694 or incw3 or gpm24 or incw3 or GRMZM2G119941 or incw3 or GRMZM2G018716 or incw3 or GRMZM2G018692 or incw3 or ivr1 or incw3 or mn1 or incw3 or GRMZM2G115451 or incw3 or GRMZM2G084940 or GRMZM2G022782 or ivr2 or GRMZM2G022782 or incw1 or GRMZM2G022782 or GRMZM2G118737 or GRMZM2G022782 or GRMZM2G170842 or GRMZM2G022782 or GRMZM2G136139 or GRMZM2G022782 or GRMZM2G007277 or GRMZM2G022782 or GRMZM2G463871 or GRMZM2G022782 or GRMZM2G084694 or GRMZM2G022782 or gpm24 or GRMZM2G022782 or GRMZM2G119941 or GRMZM2G022782 or GRMZM2G018716 or GRMZM2G022782 or GRMZM2G018692 or GRMZM2G022782 or ivr1 or GRMZM2G022782 or mn1 or GRMZM2G022782 or GRMZM2G115451 or GRMZM2G022782 or GRMZM2G084940 or ivr2 or incw1 or ivr2 or GRMZM2G118737 or ivr2 or GRMZM2G170842 or ivr2 or GRMZM2G136139 or ivr2 or GRMZM2G007277 or ivr2 or GRMZM2G463871 or ivr2 or GRMZM2G084694 or ivr2 or gpm24 or ivr2 or GRMZM2G119941 or ivr2 or GRMZM2G018716 or ivr2 or GRMZM2G018692 or ivr2 or ivr1 or ivr2 or mn1 or ivr2 or GRMZM2G115451 or ivr2 or GRMZM2G084940 or incw1 or GRMZM2G118737 or incw1 or GRMZM2G170842 or incw1 or GRMZM2G136139 or incw1 or GRMZM2G007277 or incw1 or GRMZM2G463871 or incw1 or GRMZM2G084694 or incw1 or gpm24 or incw1 or GRMZM2G119941 or incw1 or GRMZM2G018716 or incw1 or GRMZM2G018692 or incw1 or ivr1 or incw1 or mn1 or incw1 or GRMZM2G115451 or incw1 or GRMZM2G084940 or GRMZM2G118737 or GRMZM2G170842 or GRMZM2G118737 or GRMZM2G136139 or GRMZM2G118737 or GRMZM2G007277 or GRMZM2G118737 or GRMZM2G463871 or GRMZM2G118737 or GRMZM2G084694 or GRMZM2G118737 or gpm24 or GRMZM2G118737 or GRMZM2G119941 or GRMZM2G118737 or GRMZM2G018716 or GRMZM2G118737 or GRMZM2G018692 or GRMZM2G118737 or ivr1 or GRMZM2G118737 or mn1 or GRMZM2G118737 or GRMZM2G115451 or GRMZM2G118737 or GRMZM2G084940 or GRMZM2G170842 or GRMZM2G136139 or GRMZM2G170842 or GRMZM2G007277 or GRMZM2G170842 or GRMZM2G463871 or GRMZM2G170842 or GRMZM2G084694 or GRMZM2G170842 or gpm24 or GRMZM2G170842 or GRMZM2G119941 or GRMZM2G170842 or GRMZM2G018716 or GRMZM2G170842 or GRMZM2G018692 or GRMZM2G170842 or ivr1 or GRMZM2G170842 or mn1 or GRMZM2G170842 or GRMZM2G115451 or GRMZM2G170842 or GRMZM2G084940 or GRMZM2G136139 or GRMZM2G007277 or GRMZM2G136139 or GRMZM2G463871 or GRMZM2G136139 or GRMZM2G084694 or GRMZM2G136139 or gpm24 or GRMZM2G136139 or GRMZM2G119941 or GRMZM2G136139 or GRMZM2G018716 or GRMZM2G136139 or GRMZM2G018692 or GRMZM2G136139 or ivr1 or GRMZM2G136139 or mn1 or GRMZM2G136139 or GRMZM2G115451 or GRMZM2G136139 or GRMZM2G084940 or GRMZM2G007277 or GRMZM2G463871 or GRMZM2G007277 or GRMZM2G084694 or GRMZM2G007277 or gpm24 or GRMZM2G007277 or GRMZM2G119941 or GRMZM2G007277 or GRMZM2G018716 or GRMZM2G007277 or GRMZM2G018692 or GRMZM2G007277 or ivr1 or GRMZM2G007277 or mn1 or GRMZM2G007277 or GRMZM2G115451 or GRMZM2G007277 or GRMZM2G084940 or GRMZM2G463871 or GRMZM2G084694 or GRMZM2G463871 or gpm24 or GRMZM2G463871 or GRMZM2G119941 or GRMZM2G463871 or GRMZM2G018716 or GRMZM2G463871 or GRMZM2G018692 or GRMZM2G463871 or ivr1 or GRMZM2G463871 or mn1 or GRMZM2G463871 or GRMZM2G115451 or GRMZM2G463871 or GRMZM2G084940 or GRMZM2G084694 or gpm24 or GRMZM2G084694 or GRMZM2G119941 or GRMZM2G084694 or GRMZM2G018716 or GRMZM2G084694 or GRMZM2G018692 or GRMZM2G084694 or ivr1 or GRMZM2G084694 or mn1 or GRMZM2G084694 or GRMZM2G115451 or GRMZM2G084694 or GRMZM2G084940 or gpm24 or GRMZM2G119941 or gpm24 or GRMZM2G018716 or gpm24 or GRMZM2G018692 or gpm24 or ivr1 or gpm24 or mn1 or gpm24 or GRMZM2G115451 or gpm24 or GRMZM2G084940 or GRMZM2G119941 or GRMZM2G018716 or GRMZM2G119941 or GRMZM2G018692 or GRMZM2G119941 or ivr1 or GRMZM2G119941 or mn1 or GRMZM2G119941 or GRMZM2G115451 or GRMZM2G119941 or GRMZM2G084940 or GRMZM2G018716 or GRMZM2G018692 or GRMZM2G018716 or ivr1 or GRMZM2G018716 or mn1 or GRMZM2G018716 or GRMZM2G115451 or GRMZM2G018716 or GRMZM2G084940 or GRMZM2G018692 or ivr1 or GRMZM2G018692 or mn1 or GRMZM2G018692 or GRMZM2G115451 or GRMZM2G018692 or GRMZM2G084940 or ivr1 or mn1 or ivr1 or GRMZM2G115451 or ivr1 or GRMZM2G084940 or mn1 or GRMZM2G115451 or mn1 or GRMZM2G084940 or GRMZM2G115451 or GRMZM2G084940

634. MR00084[c]
   13-Beta-D-Xylans + H2O ⇌ D-Xylose + D-Xylooligosaccharides  (cytosol)
   Genes: xyl1

635. MR00084[d]
   13-Beta-D-Xylans + H2O ⇌ D-Xylose + D-Xylooligosaccharides  (d)
   Genes: xyl1

636. MR00101[c]
   Geranyl Diphosphate ⇌ Pinene + Diphosphate  (cytosol)
   Genes: GRMZM2G108609

637. MR00101[d]
   Geranyl Diphosphate ⇌ Pinene + Diphosphate  (d)
   Genes: GRMZM2G108609

638. MR00102[c]
   DNA-Containing-Abasic-Sites ⇌ 3-Terminal-Unsaturated-Sugars + 5-Phosphopolynucleotides  (cytosol)
   Genes: GRMZM2G169333

639. MR00102[d]
   DNA-Containing-Abasic-Sites ⇌ 3-Terminal-Unsaturated-Sugars + 5-Phosphopolynucleotides  (d)
   Genes: GRMZM2G169333